Tyrosine, Tryptophan, and Phenylalanine Metabolism in an organism or community that the file does not name
Subsystem of SRR9274939.asm1 (Gibbons-Lab/2021_microbiome_course_data), a genome-scale metabolic model of an organism or community that the file does not name. It holds 23 reactions and 25 genes.
The model file names no subsystems; reactions are grouped by the subsystem or pathway that their identifiers have in BiGG, VMH, KEGG or MetaCyc, so a group may be only a fragment of its pathway.

1. Amidase (AMID2), EC 3.5.1.11, 3.5.1.4
   H2O + 2 Phenylacetamide -> Ammonium + Phenylacetic acid  (cytosol)
   Genes: k141_26_36

2. 3-deoxy-D-arabino-heptulosonate 7-phosphate synthetase (DDPA), EC 2.5.1.54
   D-Erythrose 4-phosphate + H2O + Phosphoenolpyruvate -> 2-Dehydro-3-deoxy-D-arabino-heptonate 7-phosphate + Phosphate  (cytosol)
   Genes: k141_65_35 or k141_65_36

3. 3-dehydroquinate synthase (DHQS), EC 4.2.3.4
   2-Dehydro-3-deoxy-D-arabino-heptonate 7-phosphate -> 3-Dehydroquinate + Phosphate  (cytosol)
   Genes: k141_38_62

4. 3-dehydroquinate dehydratase, irreversible (DHQTi), EC 4.2.1.10
   3-Dehydroquinate -> 3-Dehydroshikimate + H2O  (cytosol)
   Genes: k141_10_6 or k141_38_62 or k141_38_63

5. Shikimate dehydrogenase (SHK3Dr), EC 1.1.1.25, 1.1.1.282
   3-Dehydroshikimate + H+ + NADPH <-> NADP+ + Shikimate  (cytosol)
   Genes: k141_38_62 or k141_58_59

6. Shikimate kinase (SHKK), EC 2.7.1.71
   ATP + Shikimate -> ADP + H+ + Shikimate 5-phosphate  (cytosol)
   Genes: k141_38_62

7. 3-phosphoshikimate 1-carboxyvinyltransferase (PSCVT), EC 2.5.1.19
   Phosphoenolpyruvate + Shikimate 5-phosphate <-> 5-O-(1-Carboxyvinyl)-3-phosphoshikimate + Phosphate  (cytosol)
   Genes: k141_38_62 or k141_45_183

8. Chorismate synthase (CHORS), EC 4.2.3.5
   5-O-(1-Carboxyvinyl)-3-phosphoshikimate -> Chorismate + Phosphate  (cytosol)
   Genes: k141_38_61

9. Anthranilate synthase (ANS), EC 4.1.3.27
   Chorismate + L-Glutamine -> Anthranilate + L-Glutamate + H+ + Pyruvate  (cytosol)
   Genes: k141_5_28 or k141_7_20 or (k141_5_28 and k141_60_80) or (k141_5_28 and k141_7_20)

10. Anthranilate phosphoribosyltransferase (ANPRT), EC 2.4.2.18
   Anthranilate + 5-Phospho-alpha-D-ribose 1-diphosphate -> Diphosphate + N-(5-Phospho-D-ribosyl)anthranilate  (cytosol)
   Genes: k141_5_28 or k141_60_80 or k141_7_20

11. Phosphoribosylanthranilate isomerase (irreversible) (PRAIi), EC 5.3.1.24
   N-(5-Phospho-D-ribosyl)anthranilate -> 1-(2-Carboxyphenylamino)-1-deoxy-D-ribulose 5-phosphate  (cytosol)
   Genes: k141_56_37

12. Indole-3-glycerol-phosphate synthase (IGPS), EC 4.1.1.48
   1-(2-Carboxyphenylamino)-1-deoxy-D-ribulose 5-phosphate + H+ -> C'-(3-Indolyl)-glycerol 3-phosphate + CO2 + H2O  (cytosol)
   Genes: k141_36_15 or k141_7_20

13. Tryptophan synthase (indoleglycerol phosphate) (TRPS1), EC 4.2.1.20
   C'-(3-Indolyl)-glycerol 3-phosphate + L-Serine -> Glyceraldehyde 3-phosphate + H2O + L-Tryptophan  (cytosol)
   Genes: k141_36_14 or k141_36_15 or (k141_36_14 and k141_36_15)

14. Tryptophan synthase (indoleglycerol phosphate) (TRPS3), EC 4.1.2.8, 4.2.1.20
   C'-(3-Indolyl)-glycerol 3-phosphate -> Glyceraldehyde 3-phosphate + Indole  (cytosol)
   Genes: k141_36_14 or k141_36_15 or (k141_36_14 and k141_36_15)

15. Tryptophan synthase (indole) (TRPS2), EC 4.2.1.122, 4.2.1.20
   Indole + L-Serine -> H2O + L-Tryptophan  (cytosol)
   Genes: k141_36_15 or (k141_36_14 and k141_36_15)

16. Phenylalanine transaminase (PHETA1), EC 2.6.1.1, 2.6.1.5, 2.6.1.57, 2.6.1.9
   2-Oxoglutarate + L-Phenylalanine <-> L-Glutamate + Phenylpyruvate  (cytosol)
   Genes: k141_10_40 or k141_16_20 or k141_26_15 or k141_37_34 or k141_45_12 or k141_58_51

17. Tyrosine transaminase (TYRTA), EC 2.6.1.1, 2.6.1.5, 2.6.1.57, 2.6.1.9
   2-Oxoglutarate + L-Tyrosine <-> 3-(4-Hydroxyphenyl)pyruvate + L-Glutamate  (cytosol)
   Genes: k141_10_40 or k141_16_20 or k141_26_15 or k141_37_34 or k141_58_51

18. Tyrosine transaminase  irreversible (TYRTAi), EC 2.6.1.1, 2.6.1.5, 2.6.1.57, 2.6.1.9
   3-(4-Hydroxyphenyl)pyruvate + L-Glutamate -> 2-Oxoglutarate + L-Tyrosine  (cytosol)
   Genes: k141_10_40 or k141_45_12

19. Chorismate mutase (CHORM), EC 5.4.99.5
   Chorismate -> Prephenate  (cytosol)
   Genes: k141_25_55

20. Prephenate dehydrogenase (PPND), EC 1.3.1.12
   NAD+ + Prephenate -> 3-(4-Hydroxyphenyl)pyruvate + CO2 + NADH  (cytosol)
   Genes: k141_25_55 or k141_60_119

21. Prephenate dehydratase (PPNDH), EC 4.2.1.51, 4.2.1.91
   H+ + Prephenate -> CO2 + H2O + Phenylpyruvate  (cytosol)
   Genes: k141_60_120

22. Indole 3 pyruvate decarboxylase (INDPYRD), EC 4.1.1.43, 4.1.1.74
   H+ + Indolepyruvate <-> CO2 + Indole 3 acetaldehyde  (cytosol)

23. Aldehyde dehydrogenase  indole 3 acetaldehyde  NADP (ALDD20y), EC 1.2.1.5
   H2O + Indole 3 acetaldehyde + NADP+ -> 2 H+ + Indole 3 acetate + NADPH  (cytosol)
   Genes: k141_45_31